One subsystem of EMBL GEMs Paenibacillus ihumii AT5, a genome-scale metabolic model of Paenibacillus ihumii AT5: 4 reactions and 4 genes.
The model file names no subsystems; reactions are grouped by the subsystem or pathway that their identifiers have in BiGG, VMH, KEGG or MetaCyc, so a group may be only a fragment of its pathway.

- H2O + NMN => Phosphate + N Ribosylnicotinamide C11H15N2O5 in the cytosol. Nicotinamide ribonucleotide phosphohydrolase (EC 3.1.3.5), encoded by WP_055106775.1 or WP_055108882.1.
- Phosphate + N Ribosylnicotinamide C11H15N2O5 <=> H+ + Nicotinamide + Alpha-D-Ribose 1-phosphate in the cytosol. Purine nucleoside phosphorylase (EC 2.4.2.1), encoded by WP_055105277.1 or WP_055107711.1.
- H+ + Nicotinate + Alpha-D-Ribose 1-phosphate => Phosphate + Nicotinate D-ribonucleoside in the cytosol. Nucleotide phosphatase (EC 2.4.2.1), no gene assigned.
- ATP + Nicotinate D-ribonucleoside => ADP + H+ + Nicotinate D-ribonucleotide in the cytosol. Nicotinate D-ribonucleotide synthase (ATP) (EC 2.7.1.173), encoded by WP_055106775.1 or WP_055108882.1.

Genes: WP_055106775.1, WP_055108882.1, WP_055105277.1, WP_055107711.1

Subsystem: NAD Metabolism